One subsystem of Path2Models BMID000000140766, a genome-scale metabolic model of Desulfovibrio desulfuricans (strain G20): 10 reactions and 8 genes.
The model assigns no subsystems; reactions are grouped by the KEGG pathway of their KEGG reaction, so a group may be only a fragment of its pathway. Arrows are two-way because the pipeline did not curate directions.

reaction | equation | compartment | EC | gene rule | PMID
4-Hydroxybenzoyl-CoA hydrolase | H2O + 4-hydroxybenzoyl-CoA(4-) <-> H(+) + CoA + 4-hydroxybenzoate | intracellular | 3.1.2.23 | MetaCyc_GH1L_2449_MONOMER | -
2-Carboxy-2,5-dihydro-5-oxofuran-2-acetate lyase (decyclizing) | H(+) + 3-carboxy-cis,cis-muconate(3-) <-> 2-(carboxylatomethyl)-5-oxo-2,5-dihydro-2-furoate(2-) | intracellular | 5.5.1.2 | MetaCyc_GH1L_2683_MONOMER | -
4-Carboxymuconolactone carboxy-lyase | H(+) + 2-(carboxylatomethyl)-5-oxo-2,5-dihydro-2-furoate(2-) <-> CO(2) + 5-oxo-4,5-dihydro-2-furylacetate | intracellular | 4.1.1.44 | MetaCyc_GH1L_2777_MONOMER or MetaCyc_GH1L_2801_MONOMER | -
4-carboxymethylbut-3-en-4-olide enol-lactonohydrolase | H2O + 5-oxo-4,5-dihydro-2-furylacetate <-> H(+) + 3-oxoadipate | intracellular | 3.1.1.24 | - | -
4-Oxalocrotonate carboxy-lyase | H(+) + (3E)-2-oxohex-3-enedioate <-> CO(2) + 2-Hydroxy-2,4-pentadienoate | intracellular | 4.1.1.77 | - | -
Protocatechuate:oxygen 3,4-oxidoreductase (decyclizing) | 2 H(+) + 3-carboxy-cis,cis-muconate(3-) <-> 3,4-dihydroxybenzoate + dioxygen | intracellular | 1.13.11.3 | - | -
cyclohexa-1,5-diene-1-carbonyl-CoA:ferredoxin oxidoreductase (aromatizing, ATP-forming) | reduced ferredoxin + 2 H2O + benzoyl-CoA + 2 ATP <-> cyclohexa-1,5-diene-1-carbonyl-CoA(4-) + oxidized ferredoxin + 2 ADP + 2 phosphate | intracellular | 1.3.7.8 | MetaCyc_GH1L_72_MONOMER | -
(S)-3-Hydroxybutanoyl-CoA hydro-lyase | H2O + crotonoyl-CoA(4-) <-> (S)-3-hydroxybutanoyl-CoA(4-) | intracellular | 4.2.1.-, 4.2.1.116, 4.2.1.17, 4.2.1.55 | - | -
2-Hydroxymuconate semialdehyde:NAD+ 6-oxidoreductase | 2-Hydroxymuconate semialdehyde + H2O + NAD(+) <-> H(+) + NADH(2-) + (3E)-2-oxohex-3-enedioate | intracellular | 1.2.1.-, 1.2.1.32, 1.2.1.85 | MetaCyc_GH1L_39_MONOMER | -
acetaldehyde:NAD+ oxidoreductase (CoA-acetylating) | H(+) + NADH(2-) + acetyl-CoA(4-) <-> CoA + acetaldehyde + NAD(+) | intracellular | 1.2.1.10 | MetaCyc_GH1L_2928_MONOMER or MetaCyc_GH1L_2932_MONOMER | -

Genes: MetaCyc_GH1L_2777_MONOMER, MetaCyc_GH1L_2801_MONOMER, MetaCyc_GH1L_2449_MONOMER, MetaCyc_GH1L_2683_MONOMER, MetaCyc_GH1L_39_MONOMER, MetaCyc_GH1L_72_MONOMER, MetaCyc_GH1L_2928_MONOMER, MetaCyc_GH1L_2932_MONOMER

Subsystem: Benzoate degradation